A KEGG organism pathway
Organism: Listeria monocytogenes R479a (serotype 1/2a) (Prokaryotes > Bacteria > Bacilli > Listeria)
The steps and any description are KEGG's general ones. This genome's genes are matched to them by orthology.

Genes:
  recJ (LMR479A_1618): putative single-strand DNA-specific exonuclease [K07462; EC 3.1.-.-]
  ssbA (LMR479A_0052): single-strand DNA-binding protein [K03111]
  ssbA (LMR479A_2414): single-strand DNA-binding protein [K03111]
  LMR479A_2649: Single-stranded DNA-binding protein [K03111]
  recF (LMR479A_0005): DNA repair and genetic recombination factor [K03629]
  recO (LMR479A_1549): DNA double strand break repair and homologous recombination factor [K03584]
  recR (LMR479A_2840): DNA repair and recombination protein [K06187]
  recA (LMR479A_1486): multifunctional SOS repair factor [K03553]
  polA (LMR479A_1659): DNA polymerase I [K02335; EC 2.7.7.7]
  ruvA (LMR479A_1626): Holliday junction DNA helicase [K03550]
  ruvB (LMR479A_1625): Holliday junction DNA helicase, ATP-dependent component [K03551; EC 5.6.2.4]
  recG (LMR479A_1921): branch migrating ATP-dependent DNA helicase involved in DNA recombination and repair [K03655; EC 5.6.2.4]
  recD (LMR479A_1602): Exodeoxyribonuclease V alpha chain [K03581; EC 3.1.11.5]
  dnaE (LMR479A_1668): DNA polymerase III (alpha subunit) [K02337; EC 2.7.7.7]
  polC (LMR479A_1405): DNA polymerase III (alpha subunit) [K03763; EC 2.7.7.7]
  dnaN (LMR479A_0002): DNA polymerase III (beta subunit) [K02338; EC 2.7.7.7]
  dnaX (LMR479A_2842): DNA polymerase III (gamma and tau subunits) [K02343; EC 2.7.7.7]
  holA (LMR479A_1571): DNA polymerase delta subunit [K02340; EC 2.7.7.7]
  holB (LMR479A_0171): DNA polymerase III delta' subunit [K02341; EC 2.7.7.7]
  priA (LMR479A_1934): primosomal replication factor Y (primosomal protein N') [K04066; EC 5.6.2.4]

Name of this pathway: Homologous recombination - Listeria monocytogenes R479a (serotype 1/2a)
KEGG pathway lmr03440
Class: Genetic Information Processing > Replication and repair

Homologous recombination (HR) is essential for the accurate repair of DNA double-strand breaks (DSBs), potentially lethal lesions. HR takes place in the late S-G2 phase of the cell cycle and involves the generation of a single-stranded region of DNA, followed by strand invasion, formation of a Holliday junction, DNA synthesis using the intact strand as a template, branch migration and resolution. It is investigated that RecA/Rad51 family proteins play a central role. The breast cancer susceptibility protein Brca2 and the RecQ helicase BLM (Bloom syndrome mutated) are tumor suppressors that maintain genome integrity, at least in part, through HR.
